Carbohydrate Metabolism in an organism or community that the file does not name
Subsystem of SRR9275565.asm1 (Gibbons-Lab/2021_microbiome_course_data), a genome-scale metabolic model of an organism or community that the file does not name. It holds 7 reactions and 4 genes.
The model file names no subsystems; reactions are grouped by the subsystem or pathway that their identifiers have in BiGG, VMH, KEGG or MetaCyc, so a group may be only a fragment of its pathway.

- Acetate + ATP -> Acetyl adenylate + Diphosphate in the cytosol. Acetate CoA ligase AMP-forming, encoded by k141_350_28.
- Acetyl adenylate + CoA <-> Acetyl-CoA + AMP in the cytosol. Acetyl adenylate CoA ligase AMP-forming, encoded by k141_350_28.
- D-Glucose <-> Beta-D-Glucose in the cytosol. Alpha-D-Glucose 1-epimerase, no gene assigned.
- ATP + Beta-D-Glucose -> ADP + Beta D glucose 6 phosphate + H+ in the cytosol. ATP D-glucose 6-phosphotransferase, encoded by k141_369_10.
- Alpha D-glucose <-> D-Glucose in the cytosol. Aldose 1-epimerase (EC 5.1.3.3), encoded by k141_461_14. MetaNetX MNXR137960.
- ATP + D-Glucose -> ADP + D-Glucose 6-phosphate + H+ in the cytosol. Hexokinase (D-glucose:ATP), encoded by k141_369_10.
- ATP + D-Ribose -> ADP + Alpha-D-Ribose 5-phosphate + H+ in the cytosol. Ribokinase reversible, encoded by k141_676_172.

Genes: k141_350_28, k141_369_10, k141_461_14, k141_676_172